Glutathione metabolism in Legionella fallonii LLAP-10
Subsystem of KBase model GCF_000953135.1, a genome-scale metabolic model of Legionella fallonii LLAP-10. It holds 5 reactions and 10 genes.
The model file names no subsystems; reactions are grouped by the subsystem or pathway that their identifiers have in BiGG, VMH, KEGG or MetaCyc, so a group may be only a fragment of its pathway.

reaction | equation | compartment | EC | gene rule | PMID
gamma-L-Glutamyl-L-cysteine:glycine ligase (ADP-forming) | ATP + Glycine + gamma-Glutamylcysteine -> ADP + Phosphate + GSH + H+ | cytosol | 6.3.2.3 | LFA_RS08990 | -
Glutathione:hydrogen-peroxide oxidoreductase | H2O2 + 2 GSH -> 2 H2O + Oxidized glutathione | cytosol | 1.11.1.9 | LFA_RS02860 | -
glutathione:NADP+ oxidoreductase | NADP + 2 GSH <-> NADPH + H+ + Oxidized glutathione | cytosol | 1.6.4.2, 1.8.1.7 | LFA_RS15625 | -
glutathione gamma-glutamylaminopeptidase | H2O + GSH <-> L-Glutamate + Cys-Gly | cytosol | 2.3.2.2, 3.4.19.13 | LFA_RS02005 | -
L-cysteinylglycine dipeptidase | H2O + Cys-Gly <-> Glycine + L-Cysteine | cytosol | 3.4.11.1, 3.4.11.2, 3.4.11.23 | (LFA_RS03695 and LFA_RS07820) or LFA_RS11720 or (LFA_RS16180 and LFA_RS06745) or LFA_RS11735 | -